A KEGG organism pathway
Organism: Pseudoalteromonas sp. SD03 (Prokaryotes > Bacteria > other Gammaproteobacteria > Pseudoalteromonas)
Genes are placed on KEGG's reference pathway by orthology. The organism may not use every step.
Only part of this genome's gene assignments is listed here.

Reactions
- Starch => D-Glucose 1-phosphate. Starch + Orthophosphate <=> Amylose + D-Glucose 1-phosphate (R02111, EC 2.4.1.1). Catalysed by 4-alpha-glucanotransferase: malQ (ABZP26_16720).
- D-Glucose 1-phosphate <=> D-Glucose 6-phosphate (R08639, EC 5.4.2.2). Catalysed by phosphoglucomutase: pgm (ABZP26_08805).
- Maltose => D-Glucose + Amylose. Amylose + n D-Glucose <=> n Maltose (R05196, EC 2.4.1.25). Catalysed by 4-alpha-glucanotransferase: malQ.

Name of this pathway: Starch and sucrose metabolism - Pseudoalteromonas sp. SD03
KEGG pathway pssd00500
Class: Metabolism > Carbohydrate metabolism
